Flagellar assembly - Xanthomonas citri pv. citri MN12
KEGG pathway xcm02040
Organism: Xanthomonas citri pv. citri MN12 (Prokaryotes > Bacteria > other Gammaproteobacteria > Xanthomonas)
Projected from a reference pathway through KEGG orthologs, so not all of it need apply to this organism.
Class: Cellular Processes > Cell motility

[Genes]
- J164_02100: flagellar hook-basal body complex protein FliE [K02408]
- J164_02099: flagellar basal-body M-ring protein/flagellar hook-basal body protein (fliF) [K02409]
- J164_02098: flagellar motor switch protein FliG [K02410]
- J164_02097: Flagellar biosynthesis/type III secretory pathway protein [K02411]
- J164_02096: ATPase FliI/YscN family [K02412; EC 7.4.2.8]
- J164_02095: flagellar export protein FliJ [K02413]
- J164_02094: Flagellar hook-length control protein [K02414]
- J164_02093: Flagellar basal body-associated protein [K02415]
- J164_02092: flagellar motor switch protein FliM [K02416]
- J164_02091: flagellar motor switch protein FliN [K02417]
- J164_02090: flagellar biosynthetic protein FliO [K02418]
- J164_02089: flagellar biosynthetic protein FliP [K02419]
- J164_02087: Flagellar biosynthesis pathway, component FliQ [K02420]
- J164_02086: flagellar biosynthetic protein FliR [K02421]
- J164_02081: flagellar biosynthesis protein FlhA [K02400]
- J164_02082: flagellar biosynthetic protein FlhB [K02401]
- J164_02133: flagella basal body P-ring formation protein FlgA [K02386]
- J164_02131: flagellar basal-body rod protein FlgB [K02387]
- J164_02130: flagellar basal-body rod protein FlgC [K02388]
- J164_02129: Flagellar hook capping protein [K02389]
- J164_02128: flagellar hook-basal body protein [K02390]
- J164_02127: flagellar basal-body rod protein FlgF [K02391]
- J164_02126: flagellar basal-body rod protein FlgG, Gram-negative bacteria [K02392]
- J164_02125: Flagellar basal body L-ring protein [K02393]
- J164_02124: Flagellar basal-body P-ring protein [K02394]
- J164_02123: flagellar rod assembly protein/muramidase FlgJ [K02395]
- J164_02122: flagellar hook-associated protein FlgK [K02396]
- J164_02121: flagellar hook-associated protein 3 [K02397]
- J164_02120: Flagellin [K02406]
- J164_02119: Flagellar capping protein [K02407]
- J164_02118: flagellar biosynthetic protein FliS [K02422]
- J164_02053: Flagellar motor component [K02556]
- J164_03851: flagellar motor stator protein MotA [K02556]
- J164_02052: Flagellar motor protein [K02557]
- J164_03852: Flagellar motor protein [K02557]
- J164_02134: anti-sigma-28 factor, FlgM family [K02398]
- J164_03939: RNA polymerase, sigma 70 subunit, RpoD [K03086]
- J164_02112: transcriptional regulator [K10941]
- J164_02114: RNA polymerase, sigma 54 subunit, RpoN/SigL [K03092]
- J164_03132: RNA polymerase, sigma 54 subunit, RpoN/SigL [K03092]
- J164_02078: RNA polymerase, sigma 28 subunit, SigD/FliA/WhiG [K02405]
